# Cardiolipin Biosynthesis CL(10:0/12:0/i-12:0/19:0) (SMP0176762, PW178454)

Organism: Homo sapiens
Category: Metabolic

## Description
Cardiolipin (CL) is an important component of the inner mitochondrial membrane where it constitutes about 20% of the total lipid composition. It is essential for the optimal function of numerous enzymes that are involved in mitochondrial energy metabolism (Wikipedia). Cardiolipin biosynthesis occurs mainly in the mitochondria, but there also exists an alternative synthesis route for CDP-diacylglycerol that takes place in the endoplasmic reticulum. This second route may supplement this pathway. All membrane-localized enzymes are coloured dark green in the image. First, dihydroxyacetone phosphate (or glycerone phosphate) from glycolysis is used by the cytosolic enzyme glycerol-3-phosphate dehydrogenase [NAD(+)] to synthesize sn-glycerol 3-phosphate. Second, the mitochondrial outer membrane enzyme glycerol-3-phosphate acyltransferase esterifies an acyl-group to the sn-1 position of sn-glycerol 3-phosphate to form 1-acyl-sn-glycerol 3-phosphate (lysophosphatidic acid or LPA). Third, the enzyme 1-acyl-sn-glycerol-3-phosphate acyltransferase converts LPA into phosphatidic acid (PA or 1,2-diacyl-sn-glycerol 3-phosphate) by esterifying an acyl-group to the sn-2 position of the glycerol backbone. PA is then transferred to the inner mitochondrial membrane to continue cardiolipin synthesis. Fourth, magnesium-dependent phosphatidate cytidylyltransferase catalyzes the conversion of PA into CDP-diacylglycerol. Fifth, CDP-diacylglycerol--glycerol-3-phosphate 3-phosphatidyltransferase synthesizes phosphatidylglycerophosphate (PGP). Sixth, phosphatidylglycerophosphatase and protein-tyrosine phosphatase dephosphorylates PGP to form phosphatidylglycerol (PG). Last, cardiolipin synthase catalyzes the synthesis of cardiolipin by transferring a phosphatidyl group from a second CDP-diacylglycerol to PG. It requires a divalent metal cation cofactor.

## Proteins
Glycerol-3-phosphate dehydrogenase [NAD(+)], cytoplasmic (GPD1, P21695); 1-Acyl-sn-glycerol-3-phosphate acyltransferase epsilon (AGPAT5, Q9NUQ2); Phosphatidate cytidylyltransferase 2 (CDS2, O95674); CDP-diacylglycerol--glycerol-3-phosphate 3-phosphatidyltransferase, mitochondrial (PGS1, Q32NB8); Phosphatidylglycerophosphatase and protein-tyrosine phosphatase 1 (PTPMT1, Q8WUK0); Cardiolipin synthase (CRLS1, Q9UJA2); Glycerol-3-phosphate acyltransferase

## Genes in the diagram
GPAM

## Metabolites
CDP-DG(10:0/12:0); Coenzyme A; Cytidine monophosphate; Cytidine triphosphate; Decanoyl-CoA; Dihydroxyacetone phosphate; Glycerol 3-phosphate; Hydrogen Ion; Lauroyl-CoA; LysoPA(10:0/0:0); NAD; NADH; PA(10:0/12:0); PG(16:0/16:0); PGP(10:0/12:0); Phosphate; Pyrophosphate; Water

## Reactions among these elements
1. Dihydroxyacetone phosphate + NADH => Glycerol 3-phosphate + NAD; catalysed by Glycerol-3-phosphate dehydrogenase [NAD(+)], cytoplasmic (GPD1)
2. Decanoyl-CoA + Glycerol 3-phosphate => Coenzyme A + LysoPA(10:0/0:0); catalysed by Glycerol-3-phosphate acyltransferase (GPAM), glycerol-3-phosphate acyltransferase
3. LysoPA(10:0/0:0) + Lauroyl-CoA => Coenzyme A + PA(10:0/12:0); catalysed by 1-Acyl-sn-glycerol-3-phosphate acyltransferase epsilon

## References
PMID 16678169, PMID 21173190, PMID 22409430, PMID 18238778, PMID 16460752, PMID 24549054, PMID 7772607, PMID 14702039, PMID 17974005